AGORA2 Streptococcus mutans 11SSST2: Nucleotide interconversion
Organism: Streptococcus mutans 11SSST2
49 reactions and 47 genes.

1. Adenylate Kinase (ADK1), EC 2.7.4.3
   AMP + ATP ⇌ 2 ADP  (cytosol)
   Genes: I6L88_RS07980 or SMU33_RS09205

2. Adenylate Cyclase (ADNCYC), EC 4.6.1.1
   ATP → 3,5-cyclic AMP(1-) + Diphosphate  (cytosol)
   Genes: SMU33_RS05870 or SMU33_RS05870

3. ADPribose Diphosphatase (ADPRDP), EC 3.6.1.13
   ADPribose + Water → AMP + 2 proton + alpha-D-Ribose 5-phosphate  (cytosol)
   Genes: WP_002263556.1 or I6L88_RS01585 or SMU33_RS05250 or SMU33_RS00625

4. Adenylosuccinate Synthase (ADSS), EC 6.3.4.4
   L-aspartate + GTP + IMP → N6-(1,2-Dicarboxyethyl)-AMP + GDP + 2 proton + hydrogenphosphate  (cytosol)
   Genes: SMU33_RS00450 or I6L88_RS07650

5. 3, 5-Bisphosphate Nucleotidase (BPNT), EC 3.1.3.7, 3.1.3.97
   Water + adenosine 3,5-bismonophosphate(4-) → AMP + hydrogenphosphate  (cytosol)

6. ATPcytidine 5-Phosphotransferase (CYTDK1), EC 2.7.1.213, 2.7.1.48
   ATP + Cytidine → ADP + CMP + proton  (cytosol)
   Genes: SMU33_RS00750 or WP_002262709.1

7. cytidine kinase (GTP) (CYTDK2), EC 2.7.1.213, 2.7.1.48
   Cytidine + GTP → CMP + GDP + proton  (cytosol)
   Genes: SMU33_RS00750 or WP_002262709.1

8. ITPcytidine 5-phosphotransferase (CYTDK3), EC 2.7.4.14
   Cytidine + ITP(3-) → CMP + proton + IDP(3-)  (cytosol)
   Genes: WP_002264592.1 or SMU33_RS04845

9. Cytidylate Kinase (CMP) (CYTK1), EC 2.7.4.14, 2.7.4.25
   ATP + CMP ⇌ ADP + CDP  (cytosol)
   Genes: WP_002264592.1 or SMU33_RS04845

10. Ribonucleoside-Diphosphate Reductase (CDP) (RNDR3), EC 1.17.4.1
   CDP + Reduced thioredoxin → dCDP + Water + Oxidized thioredoxin  (cytosol)
   Genes: SMU33_RS03725 and SMU33_RS03730 and SMU33_RS06400

11. Cytidylate Kinase (dCMP) (CYTK2), EC 2.7.4.13, 2.7.4.14, 2.7.4.25
   ATP + dCMP ⇌ ADP + dCDP  (cytosol)
   Genes: SMU33_RS04845 or WP_002264592.1

12. Deoxyguanylate Kinase (dGMP:ATP) (DGK1), EC 2.7.4.12, 2.7.4.13, 2.7.4.8
   ATP + dGMP ⇌ ADP + dGDP  (cytosol)
   Genes: (WP_002274670.1 or SMU33_RS08775) or (WP_002274670.1 or SMU33_RS08775)

13. Deoxyuridine Kinase (ATP:Deoxyuridine) (DURIK1), EC 2.7.1.145, 2.7.1.21
   ATP + Deoxyuridine → ADP + dUMP + proton  (cytosol)
   Genes: I6L88_RS03990 or SMU33_RS06045

14. Thymidylate Synthase (TMDS), EC 2.1.1.45
   dUMP + 5,10-Methylenetetrahydrofolate → 7,8-Dihydrofolate + dTMP  (cytosol)
   Genes: SMU33_RS02780 or I6L88_RS04600

15. DTMP Kinase (DTMPK), EC 2.7.4.12, 2.7.4.13, 2.7.4.9
   ATP + dTMP → ADP + dTDP  (cytosol)
   Genes: SMU33_RS07575 or WP_002262681.1

16. Nucleoside-Diphosphate Kinase (ATP:dTDP) (NDPK4), EC 2.7.4.6
   ATP + dTDP ⇌ ADP + dTTP  (cytosol)

17. ATP:dUMP Phosphotransferase (URIDK3), EC 3.2.1.18
   ATP + dUMP ⇌ ADP + dUDP  (cytosol)
   Genes: SMU33_RS08775 or WP_002274670.1

18. Deoxyuridine Phosphorylase (DURIPP), EC 2.4.2.1, 2.4.2.2, 2.4.2.3, 2.4.2.4
   Deoxyuridine + hydrogenphosphate ⇌ 2-Deoxy-D-ribose 1-phosphate + uracil  (cytosol)
   Genes: (SMU33_RS07900 or SMU33_RS07910) or (WP_002272180.1 or SMU33_RS03855) or (WP_002275003.1 or WP_002265569.1 or WP_002274761.1)

19. Guanylate Kinase (GMP:ATP) (GK1), EC 2.7.4.8
   ATP + GMP ⇌ ADP + GDP  (cytosol)
   Genes: (WP_002274670.1 or SMU33_RS08775) or (WP_002274670.1 or SMU33_RS08775)

20. IMP Dehydrogenase (IMPD), EC 1.1.1.205
   Water + IMP + Nicotinamide adenine dinucleotide → proton + Nicotinamide adenine dinucleotide - reduced + Xanthosine 5-phosphate  (cytosol)
   Genes: SMU33_RS04985 or WP_002262457.1

21. 5-Nucleotidase (XMP) (NTD10), EC 3.1.3.5
   Water + Xanthosine 5-phosphate → hydrogenphosphate + xanthosine  (cytosol)
   Genes: SMU33_RS02585

22. Purine-Nucleoside Phosphorylase (Xanthosine) (PUNP7), EC 2.4.2.-, 2.4.2.1
   hydrogenphosphate + xanthosine ⇌ alpha-D-Ribose 1-phosphate + Xanthine  (cytosol)
   Genes: (SMU33_RS07910 or SMU33_RS07900) or (WP_002274761.1 or WP_002265569.1 or WP_002275003.1)

23. Purine-Nucleoside Phosphorylase (Adenosine) (PUNP1), EC 2.4.2.1
   Adenosine + hydrogenphosphate ⇌ Adenine + alpha-D-Ribose 1-phosphate  (cytosol)
   Genes: (SMU33_RS07900 or SMU33_RS07910) or (WP_002265569.1 or WP_002274761.1 or WP_002275003.1)

24. Guanosine Aminohydrolase (r1384), EC 3.5.4.15
   Guanosine + Water + proton ⇌ Ammonium + xanthosine  (cytosol)
   Genes: SMU33_RS07125 or WP_002274824.1

25. Inosine hydrolase (INSH), EC 3.2.2.8
   Water + Inosine → Hypoxanthine + D-ribose  (cytosol)
   Genes: WP_002275308.1

26. Nucleoside-Diphosphate Kinase (ATP:GDP) (NDPK1), EC 2.7.4.6
   ATP + GDP ⇌ ADP + GTP  (cytosol)

27. Nucleoside-Diphosphate Kinase (ATP:UDP) (NDPK2), EC 2.7.4.6
   ATP + UDP ⇌ ADP + UTP  (cytosol)

28. CTP Synthase (NH3) (CTPS1), EC 6.3.4.2
   ATP + Ammonium + UTP → ADP + CTP + 2 proton + hydrogenphosphate  (cytosol)
   Genes: SMU33_RS06155 or (SMU33_RS08225 or WP_002274725.1)

29. ribonucleoside-triphosphate reductase (CTP) (RNTR3), EC 1.17.4.2
   CTP + Reduced thioredoxin → dCTP + Water + Oxidized thioredoxin  (cytosol)
   Genes: SMU33_RS08540

30. UTPcytidine 5-phosphotransferase (CYTDK4), EC 2.7.1.48
   Cytidine + UTP → CMP + proton + UDP  (cytosol)
   Genes: SMU33_RS00750 or WP_002262709.1

31. ribonucleoside-triphosphate reductase (UTP) (RNTR4), EC 1.17.4.2
   Reduced thioredoxin + UTP → dUTP + Water + Oxidized thioredoxin  (cytosol)
   Genes: SMU33_RS08540

32. ATP:nucleoside-phosphate phosphotransferase (NPPH)
   ATP + Nucleoside phosphate ⇌ ADP + Nucleoside diphosphate  (cytosol)
   Genes: WP_002274670.1 or SMU33_RS08775

33. 5-Nucleotidase (dAMP) (NTD6), EC 3.1.3.5, 3.1.3.89
   dAMP(2-) + Water → 2-deoxyadenosine + hydrogenphosphate  (cytosol)
   Genes: SMU33_RS02585

34. Deoxyadenosine Deaminase (DADA), EC 3.5.4.4
   2-deoxyadenosine + Water + proton → Deoxyinosine + Ammonium  (cytosol)
   Genes: SMU33_RS06980 or WP_002274844.1

35. 5-Nucleotidase (AMP) (NTD7), EC 3.1.3.5
   AMP + Water → Adenosine + hydrogenphosphate  (cytosol)
   Genes: SMU33_RS02585

36. Adenosine Kinase (ADNK1), EC 2.7.1.20, 2.7.1.74
   Adenosine + ATP → ADP + AMP + proton  (cytosol)
   Genes: WP_032528000.1 or SMU33_RS02000

37. 5-Nucleotidase (dGMP) (NTD8), EC 3.1.3.5, 3.1.3.89
   dGMP + Water → Deoxyguanosine + hydrogenphosphate  (cytosol)
   Genes: SMU33_RS02585

38. 5-Nucleotidase (GMP) (NTD9), EC 3.1.3.5
   GMP + Water → Guanosine + hydrogenphosphate  (cytosol)
   Genes: SMU33_RS02585

39. Ribonucleoside-Diphosphate Reductase (ADP) (RNDR1), EC 1.17.4.1
   ADP + Reduced thioredoxin → dADP + Water + Oxidized thioredoxin  (cytosol)
   Genes: SMU33_RS03730 and SMU33_RS06400 and SMU33_RS03725

40. guanylate kinase (GMPdATP) (GK2), EC 2.7.4.8
   dATP + GMP ⇌ dADP + GDP  (cytosol)
   Genes: WP_002274670.1 or SMU33_RS08775

41. ATP:AMP Phosphotransferase Ec:2.7.4.11 (r0345)
   ATP + dAMP(2-) ⇌ ADP + dADP  (cytosol)
   Genes: SMU33_RS09205 or I6L88_RS07980

42. Ribonucleoside-Diphosphate Reductase (GDP) (RNDR2), EC 1.17.4.1
   GDP + Reduced thioredoxin → dGDP + Water + Oxidized thioredoxin  (cytosol)
   Genes: SMU33_RS03725 and SMU33_RS03730 and SMU33_RS06400

43. Ribonucleoside-Diphosphate Reductase (UDP) (RNDR4), EC 1.17.4.1
   Reduced thioredoxin + UDP → dUDP + Water + Oxidized thioredoxin  (cytosol)
   Genes: SMU33_RS03725 and SMU33_RS03730 and SMU33_RS06400

44. ribonucleoside-triphosphate reductase (ATP) (RNTR1), EC 1.17.4.2
   ATP + Reduced thioredoxin → dATP + Water + Oxidized thioredoxin  (cytosol)
   Genes: SMU33_RS08540

45. ribonucleoside-triphosphate reductase (GTP) (RNTR2), EC 1.17.4.2
   GTP + Reduced thioredoxin → dGTP + Water + Oxidized thioredoxin  (cytosol)
   Genes: SMU33_RS08540

46. Nucleoside triphosphate tripolyhydrolase (NTPTP1), EC 3.1.5.1
   dGTP + Water → Deoxyguanosine + triphosphate(5-)  (cytosol)
   Genes: WP_032527985.1 or SMU33_RS04750

47. adenylate kinase (Inorganic triphosphate) (ADK2), EC 2.7.4.3
   AMP + triphosphate(5-) ⇌ ADP + Diphosphate  (cytosol)
   Genes: SMU33_RS09205 or I6L88_RS07980

48. Thymidine Kinase (ATP:Thymidine) (TMDK1), EC 2.7.1.145, 2.7.1.21
   ATP + Thymidine → ADP + dTMP + proton  (cytosol)
   Genes: I6L88_RS03990 or SMU33_RS06045

49. UMP Kinase (UMPK), EC 2.7.4.14, 2.7.4.22, 2.7.4.4
   ATP + UMP ⇌ ADP + UDP  (cytosol)
   Genes: (SMU33_RS09205 or I6L88_RS07980) or (SMU33_RS08775 or WP_002274670.1)